Pathway: Metabolic pathways - Scleropages formosus (Asian bonytongue) (part 10 of 13)
KEGG pathway sfm01100
Organism: Scleropages formosus (Asian bonytongue) (Eukaryotes > Animals > Fishes > other Teleostei)
The steps and any description are KEGG's general ones. This genome's genes are matched to them by orthology.

Further reactions:
Thymidine <=> dTMP. dTMP + H2O <=> Thymidine + Orthophosphate (R01569, EC 3.1.3.5, 3.1.3.89). Catalysed by 5'-nucleotidase: nt5c1ba, 108927135, 108929392, nt5m, nt5c2b, nt5c2l1, nt5c1aa, 108942264; 5'-deoxynucleotidase: hddc2; 5'-nucleotidase: nt5e.
iGb4-Cer + UDP-N-acetyl-D-galactosamine <=> (Gal)2 (GalNAc)2 (Glc)1 (Cer)1. UDP-N-acetyl-D-galactosamine + iGb4-Cer <=> UDP + G02977 (R11322, EC 2.4.1.88). Catalysed by globoside alpha-N-acetylgalactosaminyltransferase: 108927512.
Thomsen-Friedenreich antigen <=> Sialyl T antigen. CMP-N-acetylneuraminate + Thomsen-Friedenreich antigen <=> CMP + Sialyl T antigen (R05913, EC 2.4.3.4). Catalysed by beta-galactoside alpha-2,3-sialyltransferase (sialyltransferase 4A): 114909397; beta-galactoside alpha-2,3-sialyltransferase (sialyltransferase 4B): st3gal2 (108918955).
Sialyl T antigen <=> (Gal)1 (GalNAc)1 (Neu5Ac)2 (Ser/Thr)1. CMP-N-acetylneuraminate + Sialyl T antigen <=> CMP + G00027 (R05914, EC 2.4.3.3, 2.4.3.7). Catalysed by N-acetylgalactosaminide alpha-2,6-sialyltransferase (sialyltransferase 7C): st6galnac3 (108923702); N-acetylgalactosaminide alpha-2,6-sialyltransferase (sialyltransferase 7D): st6galnac4 (108935911); alpha-N-acetylgalactosaminide alpha-2,6-sialyltransferase (sialyltransferase 7A): 108940103; alpha-N-acetylgalactosaminide alpha-2,6-sialyltransferase (sialyltransferase 7B): st6galnac (108930263), st6galnac2 (108937017).
(GalNAc)1 (GlcNAc)1 (Ser/Thr)1 <=> (Gal)1 (GalNAc)1 (GlcNAc)1 (Ser/Thr)1. UDP-D-galactose + G00031 <=> UDP + G00032 (R07628, EC 2.4.1.-). Catalysed by beta-1,4-galactosyltransferase 5: 108926445, b4galt5.
Biotin <=> Biotinyl-5'-AMP. ATP + Biotin <=> Diphosphate + Biotinyl-5'-AMP (R01074, EC 6.3.4.10, 6.3.4.11, 6.3.4.15, 6.3.4.9). Catalysed by biotin---protein ligase: hlcs (108936248).
Biotinyl-5'-AMP <=> Holo-[carboxylase]. Biotinyl-5'-AMP + Apo-[carboxylase] <=> AMP + Holo-[carboxylase] (R05145, EC 6.3.4.10, 6.3.4.11, 6.3.4.15, 6.3.4.9). Catalysed by biotin---protein ligase: hlcs.
HCO3- <=> CO2. HCO3- + H+ <=> CO2 + H2O (R10092, EC 4.2.1.1). Catalysed by carbonic anhydrase: ca8 (108929633), ca7 (108934529), ca12 (108940886); carbonic anhydrase 4: ca15a (108925130).
Starch <=> alpha-D-Glucose. Starch + H2O <=> D-Glucose + Starch (R01790, EC 3.2.1.3). Catalysed by maltase-glucoamylase: si.
Starch <=> Dextrin. Starch <=> Dextrin + Maltose (R02112, EC 3.2.1.1). Catalysed by alpha-amylase: amy2a (108935026).
Maltodextrin <=> Maltose. Maltodextrin + H2O <=> Maltose (R11262, EC 3.2.1.1). Catalysed by alpha-amylase: amy2a.
Maltose <=> D-Glucose. Maltose + H2O <=> 2 D-Glucose (R00028, EC 3.2.1.20). Catalysed by maltase-glucoamylase: si; lysosomal alpha-glucosidase: gaa2, gaa; neutral alpha-glucosidase C: ganc.
S-Adenosyl-L-homocysteine <=> S-Adenosyl-L-methionine. S-Adenosyl-L-methionine + Glycine <=> S-Adenosyl-L-homocysteine + Sarcosine (R00367, EC 2.1.1.20). Catalysed by glycine N-methyltransferase: gnmt (108923148).
6-Pyruvoyltetrahydropterin <=> 6-Lactoyl-5,6,7,8-tetrahydropterin. 6-Lactoyl-5,6,7,8-tetrahydropterin + NADP+ <=> 6-Pyruvoyltetrahydropterin + NADPH + H+ (R04285, EC 1.1.1.184, 1.1.1.21). Catalysed by aldehyde reductase: 108920995, 108931984; carbonyl reductase 1: cbr1l (108924735), cbr1 (108938298).
Tetrahydrobiopterin <=> Dihydrobiopterin. Dihydrobiopterin + NADH + H+ <=> Tetrahydrobiopterin + NAD+ (R01793, EC 1.5.1.34). Catalysed by dihydropteridine reductase: qdpr (108924403).
7,8-Dihydrobiopterin <=> Sepiapterin. 7,8-Dihydrobiopterin + NADP+ <=> Sepiapterin + NADPH + H+ (R02975, EC 1.1.1.184). Catalysed by carbonyl reductase 1: cbr1l, cbr1.
Tetrahydrobiopterin <=> Dihydrobiopterin. Dihydrobiopterin + NADPH + H+ <=> Tetrahydrobiopterin + NADP+ (R01794, EC 1.5.1.34). Catalysed by dihydropteridine reductase: qdpr.
Tetrahydrobiopterin <=> 4a-Hydroxytetrahydrobiopterin. L-Phenylalanine + Tetrahydrobiopterin + Oxygen <=> L-Tyrosine + 4a-Hydroxytetrahydrobiopterin (R07211, EC 1.14.16.1). Catalysed by phenylalanine-4-hydroxylase: pah.
4a-Hydroxytetrahydrobiopterin <=> Dihydrobiopterin. 4a-Hydroxytetrahydrobiopterin <=> Dihydrobiopterin + H2O (R04734, EC 4.2.1.96). Catalysed by 4a-hydroxytetrahydrobiopterin dehydratase: 108929751, pcbd1 (108932792).
Tetrahydrobiopterin <=> 4a-Hydroxytetrahydrobiopterin. L-Tryptophan + Tetrahydrobiopterin + Oxygen <=> 5-Hydroxy-L-tryptophan + 4a-Hydroxytetrahydrobiopterin (R07213, EC 1.14.16.4). Catalysed by tryptophan 5-monooxygenase: tph2, 108941264, 108942210.
Tetrahydrobiopterin <=> 6-(1'-Hydroxy-2'-oxopropyl)-tetrahydropterin. Tetrahydrobiopterin + NADP+ <=> 6-(1'-Hydroxy-2'-oxopropyl)-tetrahydropterin + NADPH + H+ (R11764, EC 1.1.1.21). Catalysed by aldehyde reductase: 108920995, 108931984.
Naringenin <=> Naringenin 7-O-beta-D-glucoside. Naringenin 7-O-beta-D-glucoside + H2O <=> Naringenin + beta-D-Glucose (R13081, EC 3.2.1.21). Catalysed by beta-glucosidase: gba3.
N-Acetylneuraminate <=> N-Acetyl-D-mannosamine. N-Acetylneuraminate <=> N-Acetyl-D-mannosamine + Pyruvate (R01811, EC 4.1.3.3). Catalysed by N-acetylneuraminate lyase: npl (108919773).
Tyramine <=> 4-Hydroxyphenylacetaldehyde. Tyramine + H2O + Oxygen <=> 4-Hydroxyphenylacetaldehyde + Ammonia + Hydrogen peroxide (R02382, EC 1.4.3.21, 1.4.3.4). Catalysed by monoamine oxidase: 108923575, 108925327, maoa; primary-amine oxidase: aoc2.
Very-long-chain acyl-CoA <=> Very-long-chain trans-2,3-dehydroacyl-CoA. Very-long-chain acyl-CoA + NADP+ <=> Very-long-chain trans-2,3-dehydroacyl-CoA + NADPH + H+ (R10828, EC 1.3.1.93). Catalysed by very-long-chain enoyl-CoA reductase: tecrb (108919751), 108935248.
1,3-Diaminopropane <=> 3-Aminopropanal. 1,3-Diaminopropane + Oxygen + H2O <=> 3-Aminopropanal + Ammonia + Hydrogen peroxide (R03139, EC 1.4.3.21). Catalysed by primary-amine oxidase: aoc2.
(S)-4-Hydroxymandelonitrile <=> Dhurrin. Dhurrin + H2O <=> (S)-4-Hydroxymandelonitrile + beta-D-Glucose (R10035, EC 3.2.1.21). Catalysed by beta-glucosidase: gba3.
Sphinganine <=> Sphinganine 1-phosphate. ATP + Sphinganine <=> ADP + Sphinganine 1-phosphate (R02976, EC 2.7.1.91). Catalysed by sphingosine kinase: sphk2, sphk1.
Sphinganine 1-phosphate <=> Ethanolamine phosphate. Sphinganine 1-phosphate <=> Ethanolamine phosphate + Hexadecanal (R02464, EC 4.1.2.27). Catalysed by sphinganine-1-phosphate aldolase: sgpl1.
Ethanolamine phosphate <=> Acetaldehyde. Ethanolamine phosphate + H2O <=> Acetaldehyde + Ammonia + Orthophosphate (R00748, EC 4.2.3.2). Catalysed by ethanolamine-phosphate phospho-lyase: etnppl (108927834).
Sphinganine <=> Dihydroceramide. Dihydroceramide + H2O <=> Fatty acid + Sphinganine (R06518, EC 3.5.1.23). Catalysed by dihydroceramidase: 108921776, acer3 (108932388); acid ceramidase: asah1b; neutral ceramidase: asah2.
Sphinganine <=> Sphinganine 1-phosphate. Sphinganine 1-phosphate + H2O <=> Sphinganine + Orthophosphate (R06520, EC 3.1.3.4). Catalysed by phospholipid phosphatase: plpp1a, plpp1b; sphingosine-1-phosphate phosphatase 1: sgpp1b (108919425), 108941948; sphingosine-1-phosphate phosphotase 2: sgpp2 (108932149).
Phytosphingosine <=> Phytoceramide. Phytoceramide + H2O <=> Fatty acid + Phytosphingosine (R06528, EC 3.5.1.23). Catalysed by acid ceramidase: asah1b; neutral ceramidase: asah2.
N-Acylsphingosine <=> Sphingosine. Acyl-CoA + Sphingosine <=> CoA + N-Acylsphingosine (R01496, EC 2.3.1.291, 2.3.1.297, 2.3.1.298). Catalysed by sphingoid base N-palmitoyltransferase: 108920298, cers5; very-long-chain ceramide synthase: cers2; very-long-chain ceramide synthase / ultra-long-chain ceramide synthase: cers3a.
Sphingosine <=> Psychosine. UDP-alpha-D-galactose + Sphingosine <=> UDP + Psychosine (R01928, EC 2.4.1.47). Catalysed by ceramide galactosyltransferase: ugt8.
Sphingosine <=> Sphingosine 1-phosphate. Sphingosine 1-phosphate + H2O <=> Sphingosine + Orthophosphate (R06521, EC 3.1.3.4). Catalysed by phospholipid phosphatase: plpp1a, plpp1b; sphingosine-1-phosphate phosphatase 1: sgpp1b, 108941948; sphingosine-1-phosphate phosphotase 2: sgpp2.
Sphingosine <=> Psychosine. Psychosine + H2O <=> D-Galactose + Sphingosine (R13179, EC 3.2.1.46). Catalysed by galactosylceramidase: galcb (108924125).
N-Acylsphingosine <=> Glucosylceramide. Glucosylceramide + H2O <=> D-Glucose + N-Acylsphingosine (R01498, EC 3.2.1.45). Catalysed by glucosylceramidase: gba1 (108923984); non-lysosomal glucosylceramidase: gba2 (108924168).
N-Acylsphingosine <=> Sphingomyelin. Sphingomyelin + H2O <=> N-Acylsphingosine + Choline phosphate (R02541, EC 3.1.4.12). Catalysed by sphingomyelin phosphodiesterase: smpd1 (108921160); sphingomyelin phosphodiesterase 2: smpd2a (108939066); sphingomyelin phosphodiesterase 3: smpd3 (108926520), smpd5 (108927379); sphingomyelin phosphodiesterase 4: smpd4 (108923632); ectonucleotide pyrophosphatase/phosphodiesterase family member 7: 108939861.
N-Acylsphingosine <=> Galactosylceramide. Galactosylceramide + H2O <=> D-Galactose + N-Acylsphingosine (R03617, EC 3.2.1.46). Catalysed by galactosylceramidase: galcb.
Galactosylceramide <=> GM4. Galactosylceramide + N-Acetylneuraminate <=> GM4 + H2O (R04018, EC 3.2.1.18). Catalysed by sialidase-1: neu1 (108935589).
Galactosylceramide <=> Sulfatide. Sulfatide + H2O <=> Galactosylceramide + Sulfate (R04856, EC 3.1.6.8). Catalysed by arylsulfatase A: 108936325, 108936369.
N-Acylsphingosine <=> Ceramide 1-phosphate. Ceramide 1-phosphate + H2O <=> N-Acylsphingosine + Orthophosphate (R06522, EC 3.1.3.4). Catalysed by phospholipid phosphatase: plpp1a, plpp1b; sphingosine-1-phosphate phosphatase 1: sgpp1b, 108941948; sphingosine-1-phosphate phosphotase 2: sgpp2.
S-(Hydroxymethyl)glutathione <=> S-Formylglutathione. S-(Hydroxymethyl)glutathione + NAD+ <=> S-Formylglutathione + NADH + H+ (R06983, EC 1.1.1.284). Catalysed by S-(hydroxymethyl)glutathione dehydrogenase / alcohol dehydrogenase: 108938679, 108938817, 108938823, 108938824, 108942597.
S-Formylglutathione <=> Formate. S-Formylglutathione + H2O <=> Formate + Glutathione (R00527, EC 3.1.2.12). Catalysed by S-formylglutathione hydrolase: esd (108926885).
(GlcNAc)2 (Man)5 (Asn)1 <=> (GlcNAc)3 (Man)5 (Asn)1. UDP-N-acetyl-D-glucosamine + G00012 <=> UDP + G00013 (R05983, EC 2.4.1.101). Catalysed by alpha-1,3-mannosyl-glycoprotein beta-1,2-N-acetylglucosaminyltransferase: mgat1b (108935639).
(GalNAc)2 (GlcA)1 (S)2 <=> DWA-2. G12336 + H2O <=> DWA-2 + N-Acetylgalactosamine 4-sulfate (R07825, EC 3.2.1.35). Catalysed by hyaluronoglucosaminidase: 108918700, 108918701, 108925563, hyal3, hyal6, hyal4, 108931498, 108933814, hyal1, 108940242.
Molybdoenzyme molybdenum cofactor <=> Thio-molybdenum cofactor. Molybdoenzyme molybdenum cofactor + L-Cysteine + Reduced acceptor + H+ <=> Thio-molybdenum cofactor + L-Alanine + H2O + Acceptor (R11583, EC 2.8.1.9). Catalysed by molybdenum cofactor sulfurtransferase: mocos (108923697).
Dopamine <=> 3,4-Dihydroxyphenylacetaldehyde. Dopamine + H2O + Oxygen <=> 3,4-Dihydroxyphenylacetaldehyde + Ammonia + Hydrogen peroxide (R04300, EC 1.4.3.21, 1.4.3.4). Catalysed by monoamine oxidase: 108923575, 108925327, maoa; primary-amine oxidase: aoc2.
Dopamine <=> 3-Methoxytyramine. S-Adenosyl-L-methionine + Dopamine <=> S-Adenosyl-L-homocysteine + 3-Methoxytyramine (R04301, EC 2.1.1.6). Catalysed by catechol O-methyltransferase: tomt (108932360), comta (108934806).
3-Methoxytyramine <=> 3-Methoxy-4-hydroxyphenylacetaldehyde. 3-Methoxytyramine + H2O + Oxygen <=> 3-Methoxy-4-hydroxyphenylacetaldehyde + Hydrogen peroxide + Ammonia (R04890, EC 1.4.3.4). Catalysed by monoamine oxidase: 108923575, 108925327, maoa.
3-Methoxy-4-hydroxyphenylacetaldehyde <=> Homovanillate. 3-Methoxy-4-hydroxyphenylacetaldehyde + NAD+ + H2O <=> Homovanillate + NADH + H+ (R04888, EC 1.2.1.5). Catalysed by aldehyde dehydrogenase (NAD(P)+): aldh3b1, aldh3b4.
Homovanillate <=> 3,4-Dihydroxyphenylacetate. S-Adenosyl-L-methionine + 3,4-Dihydroxyphenylacetate <=> S-Adenosyl-L-homocysteine + Homovanillate (R03304, EC 2.1.1.6). Catalysed by catechol O-methyltransferase: tomt, comta.
3-Methoxy-4-hydroxyphenylacetaldehyde <=> Homovanillate. 3-Methoxy-4-hydroxyphenylacetaldehyde + NADP+ + H2O <=> Homovanillate + NADPH + H+ (R04889, EC 1.2.1.5). Catalysed by aldehyde dehydrogenase (NAD(P)+): aldh3b1, aldh3b4.
gamma-L-Glutamyl-L-cysteine <=> 5-Oxoproline + L-Cysteine (R02743, EC 4.3.2.9). Catalysed by gamma-glutamylcyclotransferase: ggcta (108942523).
5-Oxoproline <=> L-Glutamate. ATP + 5-Oxoproline + 2 H2O <=> ADP + Orthophosphate + L-Glutamate (R00251, EC 3.5.2.9). Catalysed by 5-oxoprolinase (ATP-hydrolysing): oplah (108927571).
Propanoate <=> Propanoyl-CoA. ATP + Propanoate + CoA <=> AMP + Diphosphate + Propanoyl-CoA (R00925, EC 6.2.1.1, 6.2.1.17). Catalysed by acetyl-CoA synthetase: acss1, acss2, acss2l; propionyl-CoA synthetase: acss3 (108936493).
D-Tagatose 6-phosphate <=> D-Tagatose 1,6-bisphosphate. D-Tagatose 6-phosphate + ATP <=> D-Tagatose 1,6-bisphosphate + ADP (R03236, EC 2.7.1.11). Catalysed by 6-phosphofructokinase 1: pfkmb, pfkla, pfklb, pfkp, 108939069.
D-Tagatose 6-phosphate <=> D-Tagatose 1,6-bisphosphate. CTP + D-Tagatose 6-phosphate <=> CDP + D-Tagatose 1,6-bisphosphate (R03237, EC 2.7.1.11). Catalysed by 6-phosphofructokinase 1: pfkmb, pfkla, pfklb, pfkp, 108939069.
D-Tagatose 6-phosphate <=> D-Tagatose 1,6-bisphosphate. UTP + D-Tagatose 6-phosphate <=> UDP + D-Tagatose 1,6-bisphosphate (R03238, EC 2.7.1.11). Catalysed by 6-phosphofructokinase 1: pfkmb, pfkla, pfklb, pfkp, 108939069.
D-Tagatose 6-phosphate <=> D-Tagatose 1,6-bisphosphate. ITP + D-Tagatose 6-phosphate <=> IDP + D-Tagatose 1,6-bisphosphate (R03239, EC 2.7.1.11). Catalysed by 6-phosphofructokinase 1: pfkmb, pfkla, pfklb, pfkp, 108939069.
D-myo-Inositol 1,4,5-trisphosphate <=> 1D-myo-Inositol 1,4-bisphosphate. D-myo-Inositol 1,4,5-trisphosphate + H2O <=> 1D-myo-Inositol 1,4-bisphosphate + Orthophosphate (R03394, EC 3.1.3.56). Catalysed by inositol polyphosphate 5-phosphatase INPP5A: inpp5a, inpp5l; inositol polyphosphate 5-phosphatase INPP5J/K: 108921220, inpp5ja, inpp5jb, inpp5ka.
1D-myo-Inositol 1,4-bisphosphate <=> myo-Inositol 4-phosphate. 1D-myo-Inositol 1,4-bisphosphate + H2O <=> myo-Inositol 4-phosphate + Orthophosphate (R03393, EC 3.1.3.57). Catalysed by inositol polyphosphate 1-phosphatase: inpp1.
myo-Inositol 4-phosphate <=> myo-Inositol. myo-Inositol 4-phosphate + H2O <=> myo-Inositol + Orthophosphate (R01186, EC 3.1.3.25). Catalysed by myo-inositol-1(or 4)-monophosphatase: impa2, 108937499, 108937532, 108942203.
D-myo-Inositol 1,4,5-trisphosphate <=> 1D-myo-Inositol 1,3,4,5-tetrakisphosphate. 1D-myo-Inositol 1,3,4,5-tetrakisphosphate + H2O <=> D-myo-Inositol 1,4,5-trisphosphate + Orthophosphate (R03434, EC 3.1.3.62). Catalysed by multiple inositol-polyphosphate phosphatase / 2,3-bisphosphoglycerate 3-phosphatase: minpp1b.
1D-myo-Inositol 1,3,4,5-tetrakisphosphate <=> 1D-myo-Inositol 1,3,4-trisphosphate. ATP + 1D-myo-Inositol 1,3,4-trisphosphate <=> ADP + 1D-myo-Inositol 1,3,4,5-tetrakisphosphate (R03428, EC 2.7.1.159). Catalysed by inositol-1,3,4-trisphosphate 5/6-kinase / inositol-tetrakisphosphate 1-kinase: itpk1a.
D-myo-Inositol 1,4,5-trisphosphate <=> 1D-myo-Inositol 1,4,5,6-tetrakisphosphate. ATP + D-myo-Inositol 1,4,5-trisphosphate <=> ADP + 1D-myo-Inositol 1,4,5,6-tetrakisphosphate (R05800, EC 2.7.1.151). Catalysed by inositol-polyphosphate multikinase: 108932688, ipmkb.
1D-myo-Inositol 1,4,5,6-tetrakisphosphate <=> 1D-myo-Inositol 1,3,4,5,6-pentakisphosphate. ATP + 1D-myo-Inositol 1,4,5,6-tetrakisphosphate <=> ADP + 1D-myo-Inositol 1,3,4,5,6-pentakisphosphate (R05801, EC 2.7.1.151). Catalysed by inositol-polyphosphate multikinase: 108932688, ipmkb.
Putrescine <=> 4-Aminobutyraldehyde. Putrescine + Oxygen + H2O <=> 4-Aminobutyraldehyde + Ammonia + Hydrogen peroxide (R01151, EC 1.4.3.22). Catalysed by diamine oxidase: aoc1.
4-Aminobutyraldehyde <=> 4-Aminobutanoate. 4-Aminobutyraldehyde + NADP+ + H2O <=> 4-Aminobutanoate + NADPH + H+ (R01986, EC 1.2.1.3). Catalysed by aldehyde dehydrogenase (NAD+): 108921257, 108932472, aldh2, aldh16a1; aldehyde dehydrogenase family 9 member A1: 108935320, 108935571; aldehyde dehydrogenase family 7 member A1: aldh7a1.
4-Aminobutyraldehyde <=> 4-Aminobutanoate. 4-Aminobutyraldehyde + NAD+ + H2O <=> 4-Aminobutanoate + NADH + H+ (R02549, EC 1.2.1.3). Catalysed by aldehyde dehydrogenase (NAD+): 108921257, 108932472, aldh2, aldh16a1; aldehyde dehydrogenase family 9 member A1: 108935320, 108935571; aldehyde dehydrogenase family 7 member A1: aldh7a1.
N-Methylputrescine <=> 1-Methylpyrrolinium. N-Methylputrescine + Oxygen + H+ <=> 1-Methylpyrrolinium + Hydrogen peroxide + Ammonia (R04027, EC 1.4.3.21). Catalysed by primary-amine oxidase: aoc2.
Putrescine <=> N-Acetylputrescine. Acetyl-CoA + Putrescine <=> CoA + N-Acetylputrescine (R01154, EC 2.3.1.57). Catalysed by diamine N-acetyltransferase: 108918661, sat2 (108922899), 108923836, 108923837, sat1 (108939736).
Spermidine <=> Spermine. S-Adenosylmethioninamine + Spermidine <=> 5'-Methylthioadenosine + Spermine (R02869, EC 2.5.1.22). Catalysed by spermine synthase: sms (108939723).
5-Hydroxy-L-tryptophan <=> 5-Hydroxy-N-formylkynurenine. 5-Hydroxy-L-tryptophan + Oxygen <=> 5-Hydroxy-N-formylkynurenine (R02702, EC 1.13.11.52). Catalysed by indoleamine 2,3-dioxygenase: 108922613, ido1.
5-Hydroxy-N-formylkynurenine <=> 5-Hydroxykynurenine. 5-Hydroxy-N-formylkynurenine + H2O <=> 5-Hydroxykynurenine + Formate (R04911, EC 3.5.1.9). Catalysed by arylformamidase: afmid.
L-Noradrenaline <=> 3,4-Dihydroxymandelaldehyde. L-Noradrenaline + H2O + Oxygen <=> 3,4-Dihydroxymandelaldehyde + Ammonia + Hydrogen peroxide (R02532, EC 1.4.3.4). Catalysed by monoamine oxidase: 108923575, 108925327, maoa.
3,4-Dihydroxymandelaldehyde <=> L-Adrenaline. L-Adrenaline + H2O + Oxygen <=> 3,4-Dihydroxymandelaldehyde + Methylamine + Hydrogen peroxide (R02919, EC 1.4.3.4). Catalysed by monoamine oxidase: 108923575, 108925327, maoa.
L-Adrenaline <=> L-Metanephrine. S-Adenosyl-L-methionine + L-Adrenaline <=> S-Adenosyl-L-homocysteine + L-Metanephrine (R02920, EC 2.1.1.6). Catalysed by catechol O-methyltransferase: tomt, comta.
L-Metanephrine <=> 3-Methoxy-4-hydroxyphenylglycolaldehyde. L-Metanephrine + H2O + Oxygen <=> 3-Methoxy-4-hydroxyphenylglycolaldehyde + Hydrogen peroxide + Methylamine (R04894, EC 1.4.3.4). Catalysed by monoamine oxidase: 108923575, 108925327, maoa.
3-Methoxy-4-hydroxyphenylglycolaldehyde <=> 3-Methoxy-4-hydroxymandelate. 3-Methoxy-4-hydroxyphenylglycolaldehyde + NAD+ + H2O <=> 3-Methoxy-4-hydroxymandelate + NADH + H+ (R04891, EC 1.2.1.5). Catalysed by aldehyde dehydrogenase (NAD(P)+): aldh3b1, aldh3b4.
3-Methoxy-4-hydroxyphenylglycolaldehyde <=> 3-Methoxy-4-hydroxymandelate. 3-Methoxy-4-hydroxyphenylglycolaldehyde + NADP+ + H2O <=> 3-Methoxy-4-hydroxymandelate + NADPH + H+ (R04892, EC 1.2.1.5). Catalysed by aldehyde dehydrogenase (NAD(P)+): aldh3b1, aldh3b4.
3,4-Dihydroxymandelaldehyde <=> 3,4-Dihydroxyphenylethyleneglycol. 3,4-Dihydroxyphenylethyleneglycol + NAD+ <=> 3,4-Dihydroxymandelaldehyde + NADH + H+ (R04880, EC 1.1.1.1). Catalysed by S-(hydroxymethyl)glutathione dehydrogenase / alcohol dehydrogenase: 108938679, 108938817, 108938823, 108938824, 108942597.
3,4-Dihydroxyphenylethyleneglycol <=> 3-Methoxy-4-hydroxyphenylethyleneglycol. S-Adenosyl-L-methionine + 3,4-Dihydroxyphenylethyleneglycol <=> S-Adenosyl-L-homocysteine + 3-Methoxy-4-hydroxyphenylethyleneglycol (R04881, EC 2.1.1.6). Catalysed by catechol O-methyltransferase: tomt, comta.
3,4-Dihydroxymandelaldehyde <=> 3,4-Dihydroxymandelate. 3,4-Dihydroxymandelaldehyde + NAD+ + H2O <=> 3,4-Dihydroxymandelate + NADH + H+ (R04882, EC 1.2.1.5). Catalysed by aldehyde dehydrogenase (NAD(P)+): aldh3b1, aldh3b4.
3,4-Dihydroxymandelate <=> 3-Methoxy-4-hydroxymandelate. S-Adenosyl-L-methionine + 3,4-Dihydroxymandelate <=> S-Adenosyl-L-homocysteine + 3-Methoxy-4-hydroxymandelate (R04887, EC 2.1.1.6). Catalysed by catechol O-methyltransferase: tomt, comta.
3,4-Dihydroxymandelaldehyde <=> 3,4-Dihydroxymandelate. 3,4-Dihydroxymandelaldehyde + NADP+ + H2O <=> 3,4-Dihydroxymandelate + NADPH + H+ (R04883, EC 1.2.1.5). Catalysed by aldehyde dehydrogenase (NAD(P)+): aldh3b1, aldh3b4.
L-Noradrenaline <=> L-Normetanephrine. S-Adenosyl-L-methionine + L-Noradrenaline <=> S-Adenosyl-L-homocysteine + L-Normetanephrine (R02534, EC 2.1.1.6). Catalysed by catechol O-methyltransferase: tomt, comta.
L-Normetanephrine <=> 3-Methoxy-4-hydroxyphenylglycolaldehyde. L-Normetanephrine + H2O + Oxygen <=> 3-Methoxy-4-hydroxyphenylglycolaldehyde + Ammonia + Hydrogen peroxide (R04893, EC 1.4.3.4). Catalysed by monoamine oxidase: 108923575, 108925327, maoa.
L-Glutamate 5-semialdehyde <=> L-Glutamate. L-Glutamate 5-semialdehyde + NAD+ + H2O <=> L-Glutamate + NADH + H+ (R00245, EC 1.2.1.88). Catalysed by 1-pyrroline-5-carboxylate dehydrogenase: aldh4a1.
3'-Phosphoadenylyl sulfate <=> Adenylyl sulfate. 3'-Phosphoadenylyl sulfate + H2O <=> Adenylyl sulfate + Orthophosphate (R00508, EC 3.1.3.7). Catalysed by 3'(2'), 5'-bisphosphate nucleotidase: bpnt1 (108929316); Golgi-resident PAP phosphatase: impad1 (108929609), 108937512.
D-Galactose <=> Galactitol. D-Galactose + NADH + H+ <=> Galactitol + NAD+ (R01093, EC 1.1.1.21). Catalysed by aldehyde reductase: 108920995, 108931984.
D-Galactose <=> Galactitol. D-Galactose + NADPH + H+ <=> Galactitol + NADP+ (R01095, EC 1.1.1.21). Catalysed by aldehyde reductase: 108920995, 108931984.
UDP-alpha-D-galactose <=> Lactose. UDP-alpha-D-galactose + D-Glucose <=> UDP + Lactose (R00503, EC 2.4.1.22). Catalysed by beta-1,4-galactosyltransferase 1: 108925913, 108925916, 108927818, b4galt1l; beta-1,4-galactosyltransferase 2: b4galt2.
Lactose <=> alpha-D-Glucose + D-Galactose. Lactose + H2O <=> alpha-D-Glucose + D-Galactose (R01678, EC 3.2.1.108, 3.2.1.23). Catalysed by lactase-phlorizin hydrolase: lct (108928209); beta-galactosidase: glb1.
Raffinose <=> Sucrose. Raffinose + H2O <=> D-Galactose + Sucrose (R01103, EC 3.2.1.22). Catalysed by alpha-galactosidase: gla (108922828).
Melibiose <=> D-Glucose. Melibiose + H2O <=> D-Galactose + D-Glucose (R01101, EC 3.2.1.22). Catalysed by alpha-galactosidase: gla.
D-Gal alpha 1->6D-Gal alpha 1->6D-Glucose <=> D-Galactose. D-Gal alpha 1->6D-Gal alpha 1->6D-Glucose + H2O <=> D-Galactose + Melibiose (R05549, EC 3.2.1.22). Catalysed by alpha-galactosidase: gla.
Raffinose <=> Stachyose. Stachyose + H2O <=> Raffinose + D-Galactose (R03634, EC 3.2.1.22). Catalysed by alpha-galactosidase: gla.
1-Alkyl-2-acylglycerol <=> 1-Alkyl-2-acylglycerophosphoethanolamine. CDP-ethanolamine + 1-Alkyl-2-acylglycerol <=> CMP + 1-Alkyl-2-acylglycerophosphoethanolamine (R06364, EC 2.7.8.1). Catalysed by ethanolaminephosphotransferase: selenoi; choline/ethanolamine phosphotransferase: 108931187.
sn-Glycerol 3-phosphate <=> Glycerol. ATP + Glycerol <=> ADP + sn-Glycerol 3-phosphate (R00847, EC 2.7.1.30). Catalysed by glycerol kinase: gk (108926922).
sn-Glycerol 3-phosphate <=> Glycerone phosphate. sn-Glycerol 3-phosphate + FAD <=> Glycerone phosphate + FADH2 (R00848, EC 1.1.5.3). Catalysed by glycerol-3-phosphate dehydrogenase: gpd2 (108927961), 108929020.
Acylglycerone phosphate <=> O-Alkylglycerone phosphate. Acylglycerone phosphate + Long-chain alcohol <=> O-Alkylglycerone phosphate + Long-chain acid anion (R04311, EC 2.5.1.26). Catalysed by alkyldihydroxyacetonephosphate synthase: 108920255, agps (108928045).
1-Alkyl-2-acetyl-sn-glycerol <=> 2-Acetyl-1-alkyl-sn-glycero-3-phosphocholine. CDP-choline + 1-Alkyl-2-acetyl-sn-glycerol <=> CMP + 2-Acetyl-1-alkyl-sn-glycero-3-phosphocholine (R04321, EC 2.7.8.2). Catalysed by diacylglycerol cholinephosphotransferase: chpt1, 108942231; choline/ethanolamine phosphotransferase: 108931187.
2-Acetyl-1-alkyl-sn-glycero-3-phosphocholine <=> 1-Organyl-2-lyso-sn-glycero-3-phosphocholine. Acetyl-CoA + 1-Organyl-2-lyso-sn-glycero-3-phosphocholine <=> CoA + 2-Acetyl-1-alkyl-sn-glycero-3-phosphocholine (R03437, EC 2.3.1.67). Catalysed by lysophosphatidylcholine acyltransferase / lyso-PAF acetyltransferase: lpcat1 (108919238), lpcat2 (108928303), 108940486; lysophospholipid acyltransferase: lpcat4 (108930628), 114911922.
1-Organyl-2-lyso-sn-glycero-3-phosphocholine <=> 1-Radyl-2-acyl-sn-glycero-3-phosphocholine. Acyl-CoA + 1-Organyl-2-lyso-sn-glycero-3-phosphocholine <=> CoA + 1-Radyl-2-acyl-sn-glycero-3-phosphocholine (R03438, EC 2.3.1.23). Catalysed by lysophosphatidylcholine acyltransferase / lyso-PAF acetyltransferase: lpcat1, lpcat2, 108940486.
1-Organyl-2-lyso-sn-glycero-3-phosphocholine <=> 1-Radyl-2-acyl-sn-glycero-3-phosphocholine. 1-Radyl-2-acyl-sn-glycero-3-phosphocholine + H2O <=> 1-Organyl-2-lyso-sn-glycero-3-phosphocholine + Carboxylate (R07387, EC 3.1.1.4). Catalysed by secretory phospholipase A2: pla2g1b, proca1, pla2g12a, pla2g12b, 108926741, pla2g10, 108932832, pla2g3, 108940438, 114910260; phospholipase B1, membrane-associated: 108929197, plb1; cytosolic phospholipase A2: 108927995, 108927996, pla2g4aa, 108937528, pla2g4f.1, 114909784, 114909785, 114909787, 114910935, 114910936, 114910937; calcium-independent phospholipase A2: pla2g6; HRAS-like suppressor 3: plaat1l.
2-Acetyl-1-alkyl-sn-glycero-3-phosphocholine <=> 1-Organyl-2-lyso-sn-glycero-3-phosphocholine. 2-Acetyl-1-alkyl-sn-glycero-3-phosphocholine + H2O <=> 1-Organyl-2-lyso-sn-glycero-3-phosphocholine + Acetate (R04452, EC 3.1.1.47). Catalysed by platelet-activating factor acetylhydrolase: pla2g7 (108921076); platelet-activating factor acetylhydrolase IB subunit alpha: 108921272, pafah1b1 (108922369); platelet-activating factor acetylhydrolase IB subunit beta/gamma: pafah1b3 (108922183), pafah1b2 (108932142).
1,2-Diacyl-sn-glycerol <=> Phosphatidate. ATP + 1,2-Diacyl-sn-glycerol <=> ADP + Phosphatidate (R02240, EC 2.7.1.107). Catalysed by diacylglycerol kinase (ATP): dgki (108920889), 108922960, dgkaa (108939367).
N-Acetyl-D-glucosamine 6-phosphate <=> D-Glucosamine 6-phosphate. N-Acetyl-D-glucosamine 6-phosphate + H2O <=> D-Glucosamine 6-phosphate + Acetate (R02059, EC 3.5.1.25). Catalysed by N-acetylglucosamine-6-phosphate deacetylase: amdhd2 (108941762).
cis-4-Hydroxy-D-proline <=> 1-Pyrroline-4-hydroxy-2-carboxylate. cis-4-Hydroxy-D-proline + Oxygen <=> 1-Pyrroline-4-hydroxy-2-carboxylate + Hydrogen peroxide (R04221, EC 1.4.3.3). Catalysed by D-amino-acid oxidase: dao.
3-(Methylthio)propanoate <=> 1,2-Dihydroxy-5-(methylthio)pent-1-en-3-one. 1,2-Dihydroxy-5-(methylthio)pent-1-en-3-one + Oxygen <=> 3-(Methylthio)propanoate + Formate + CO (R07363, EC 1.13.11.53). Catalysed by 1,2-dihydroxy-3-keto-5-methylthiopentene dioxygenase: adi1.
Calcidiol <=> Secalciferol. Calcidiol + 2 Reduced adrenal ferredoxin + 2 H+ + Oxygen <=> Secalciferol + 2 Oxidized adrenal ferredoxin + H2O (R09516, EC 1.14.15.16). Catalysed by vitamin D3 24-hydroxylase: cyp24a1 (108936451).
Calcitriol <=> Calcitetrol. Calcitriol + 2 Reduced adrenal ferredoxin + 2 H+ + Oxygen <=> Calcitetrol + 2 Oxidized adrenal ferredoxin + H2O (R09515, EC 1.14.15.16). Catalysed by vitamin D3 24-hydroxylase: cyp24a1.
1-Acylglycerol <=> 1-Acyl-sn-glycerol 3-phosphate. ATP + 1-Acylglycerol <=> ADP + 1-Acyl-sn-glycerol 3-phosphate (R02757, EC 2.7.1.94). Catalysed by acylglycerol kinase: agk (108931594).
1-Acylglycerol <=> 1,2-Diacyl-sn-glycerol. Acyl-CoA + 1-Acylglycerol <=> CoA + 1,2-Diacyl-sn-glycerol (R03755, EC 2.3.1.22). Catalysed by 2-acylglycerol O-acyltransferase 2: mogat3a (108923191), mogat2 (108936124).
1-Acylglycerol <=> 1,2-Diacyl-sn-glycerol. 2,3-Dehydroacyl-CoA + 1-Acylglycerol <=> CoA + 1,2-Diacyl-sn-glycerol (R03756, EC 2.3.1.22). Catalysed by 2-acylglycerol O-acyltransferase 2: mogat3a, mogat2.
Lactosylceramide <=> Globotriaosylceramide. H2O + Globotriaosylceramide <=> D-Galactose + Lactosylceramide (R05961, EC 3.2.1.22). Catalysed by alpha-galactosidase: gla.
Globotriaosylceramide <=> Globoside. H2O + Globoside <=> N-Acetyl-D-galactosamine + Globotriaosylceramide (R05963, EC 3.2.1.52). Catalysed by hexosaminidase: hexb, hexa.
